dipicolinate biosynthesis in an organism or community that the file does not name
Subsystem of GCA_000024945.1 (dienerlab/2026_strain_course), a genome-scale metabolic model of an organism or community that the file does not name. It holds 3 reactions and 3 genes.

1. ATP:L-aspartate 4-phosphotransferase (rxn00337_c0), EC 2.7.2.4
   ATP + L-Aspartate <-> ADP + 4-Phospho-L-aspartate  (cytosol)
   Genes: CP001820_1_1127

2. L-Aspartate-4-semialdehyde:NADP+ oxidoreductase (phosphorylating) (rxn01643_c0), EC 1.2.1.11
   Phosphate + NADP + L-Aspartate4-semialdehyde <-> H+ + NADPH + 4-Phospho-L-aspartate  (cytosol)
   Genes: CP001820_1_930

3. L-Aspartate-4-semialdehyde hydro-lyase (adding pyruvate and cyclizing) (rxn01644_c0), EC 4.3.3.7
   Pyruvate + L-Aspartate4-semialdehyde -> H2O + H+ + (2S,4S)-4-Hydroxy-2,3,4,5-tetrahydrodipicolinate  (cytosol)
   Genes: CP001820_1_931

Genes: CP001820_1_1127, CP001820_1_930, CP001820_1_931